One subsystem of 28152.31 (emmamglass/ProbioticsAndWomensHealth), a genome-scale metabolic model of Yersinia kristensenii: 15 reactions and 24 genes.
The model file names no subsystems; reactions are grouped by the subsystem or pathway that their identifiers have in BiGG, VMH, KEGG or MetaCyc, so a group may be only a fragment of its pathway.
The model names genes by KEGG entries, such as yfr:AW19_75. These are probably homologs, not this organism's own genes.

reaction | equation | compartment | EC | gene rule | PMID
Glyoxalase Ii | (R)-S-Lactoylglutathione + H2O <=> D-Lactate + GSH + H+ | cytosol | 3.1.2.6 | yfr:AW19_75 or nwe:SAMEA3174300_0861 or yfr:AW19_1673 | -
(R)-S-Lactoylglutathione methylglyoxal-lyase (isomerizing) | (R)-S-Lactoylglutathione <=> GSH + 2-Oxopropanal | cytosol | 4.4.1.5 | ykr:CH54_306 or gwc:GWCH70_1275 | -
D-Lactaldehyde Dehydrogenase | D-Lactaldehyde + NAD <=> NADH + H+ + 2-Oxopropanal | cytosol | 1.1.1.21, 1.1.1.78, 1.1.1.79 | yfr:AW19_1019 | -
D-Lactate Dehydrogenase | NAD + D-Lactate <=> NADH + Pyruvate + H+ | cytosol | 1.1.1.28 | yfr:AW19_579 or yfr:AW19_1302 | -
Pyruvate:Ubiquinone Oxidoreductase | Ferricytochrome b1 + H2O + Pyruvate <=> Ferrocytochrome b1 + CO2 + Acetate + 2 H+ | cytosol | 1.2.5.1 | yfr:AW19_1724 | -
ATP:acetate adenylyltransferase | Acetate + ATP => Acetyl adenylate + PPi | cytosol | 6.2.1.1 | lok:Loa_02491 or yfr:AW19_3585 | -
Acetyl Adenylate:Coa Acetyltransferase | CoA + Acetyl adenylate <=> AMP + Acetyl-CoA + H+ | cytosol | 6.2.1.1 | lok:Loa_02491 or yfr:AW19_3585 | -
Pyruvate Formate Lyase | CoA + Pyruvate <=> Acetyl-CoA + Formate | cytosol | 2.3.1.54 | yfr:AW19_1699 or pds:CAY62_10190 or yfr:AW19_3987 | -
Malate Synthase | H2O + Acetyl-CoA + Glyoxalate => CoA + H+ + L-Malate | cytosol | 2.3.3.9, 4.1.3.2 | yfr:AW19_2883 | -
'malic' enzyme | L-Malate + NAD <=> NADH + CO2 + Pyruvate | cytosol | 1.1.1.38, 1.1.1.39 | yfr:AW19_658 | -
NTP:pyruvate O2-phosphotransferase | NTP + Pyruvate <=> NDP + Phosphoenolpyruvate + H+ | cytosol | 2.7.1.40 | yfr:AW19_1048 or yfr:AW19_1371 | -
Phosphoenolpyruvate Carboxylase | Phosphoenolpyruvate + H2O + CO2 <=> Phosphate + Oxaloacetate + H+ | cytosol | 4.1.1.31 | yfr:AW19_3093 | -
ATP:pyruvate, water phosphotransferase | H2O + ATP + Pyruvate => Phosphate + AMP + Phosphoenolpyruvate + 3 H+ | cytosol | 2.7.9.2 | psts:E05_12450 or yfr:AW19_1383 | -
Malate Dehydrogenase (Oxaloacetate Decarboxylating) (Nadp+) | NADP + L-Malate <=> NADPH + CO2 + Pyruvate | cytosol | 1.1.1.40 | yfr:AW19_347 | -
Acylphosphatase | H2O + Acetylphosphate => Phosphate + Acetate + H+ | cytosol | 3.6.1.7 | yfr:AW19_1639 or pecq:AD017_30410 | -

Subsystem: Pyruvate metabolism